Organism: Aeromonas media WS
Category: Metabolite Pathway / Metabolic
Propagated by homology from SMP0631290

Description
Phospholipids are membrane components in E. coli. The major phospholipids of E. coli are phosphatidylethanolamine, phosphatidylglycerol, and cardiolipin. All phospholipids contain sn-glycerol-3-phosphate esterified with fatty acids at the sn-1 and sn-2 positions. The reaction starts from a glycerone phosphate (dihydroxyacetone phosphate) produced in glycolysis. The glycerone phosphate is transformed into an sn-glycerol 3-phosphate (glycerol 3 phosphate) by NADPH-driven glycerol-3-phosphate dehydrogenase. sn-Glycerol 3-phosphate is transformed to a 1-acyl-sn-glycerol 3-phosphate (lysophosphatidic acid). This can be achieved by an sn-glycerol-3-phosphate acyltransferase that interacts either with a long-chain acyl-CoA or with an acyl-[acp]. The 1-acyl-sn-glycerol 3-phosphate is transformed into a 1,2-diacyl-sn-glycerol 3-phosphate (phosphatidic acid) through a 1-acylglycerol-3-phosphate O-acyltransferase. This compound is then converted into a CPD-diacylglycerol through a CTP phosphatidate cytididyltransferase. CPD-diacylglycerol can be transformed either into an L-1-phosphatidylserine or an L-1-phosphatidylglycerol-phosphate through a phosphatidylserine synthase or a phosphatidylglycerophosphate synthase, respectively. The L-1-phosphatidylserine transforms into L-1-phosphatidylethanolamine through a phosphatidylserine decarboxylase. On the other hand, L-1-phosphatidylglycerol-phosphate gets transformed into an L-1-phosphatidyl-glycerol through a phosphatidylglycerophosphatase. These 2 products combine to produce a cardiolipin and an ethanolamine. The L-1 phosphatidyl-glycerol can also interact with cardiolipin synthase resulting in a glycerol and a cardiolipin.

Pathway: Cardiolipin Biosynthesis CL(10:0(3-OH)/10:0(3-OH)/10:0(3-OH)/10:0(3-OH)) (SMP0673060)